AGORA2 Escherichia coli 96 0497: Tyrosine metabolism
Organism: Escherichia coli 96 0497
18 reactions and 31 genes.

reaction | equation | compartment | EC | gene rule | PMID
3, 4-Dihydroxyphenylethyleneglycol:NAD+ Oxidoreductase | 3,4-Dihydroxymandelaldehyde + proton + Nicotinamide adenine dinucleotide - reduced <-> 3,4-Dihydroxyphenylethyleneglycol + Nicotinamide adenine dinucleotide | cytosol | 1.1.1.1 | EC960497_RS03420 or WP_000855625.1 or WP_000737339.1 or EC960497_RS04855 or EC960497_RS01295 or EC960497_RS15395 or EC960497_RS16675 or EC960497_RS22055 | -
3-Hydroxyphenylacetate,NADH:oxygen oxidoreductase (3-hydroxylating) | 3-Hydroxyphenylacetate + proton + Nicotinamide adenine dinucleotide - reduced + O2 -> (3,4-dihydroxyphenyl)acetate + Water + Nicotinamide adenine dinucleotide | cytosol | 1.14.13.3 | EC960497_RS00985 | -
3,4-dihydroxyphenylacetate 2,3-dioxygenase | (3,4-dihydroxyphenyl)acetate + O2 -> 5-Carboxymethyl-2-hydroxymuconate semialdehyde + proton | cytosol | 1.13.11.15 | (WP_000516990.1 or EC960497_RS00955) or (EC960497_RS00955 or WP_000516990.1) | -
4 carboxy 2 hydroxymuconate 6 semialdehyde dehydrogenase | 5-Carboxymethyl-2-hydroxymuconate semialdehyde + Water + Nicotinamide adenine dinucleotide -> 5-Carboxymethyl-2-hydroxymuconate + 2 proton + Nicotinamide adenine dinucleotide - reduced | cytosol | 1.1.1.312 | WP_000757512.1 or EC960497_RS00950 | -
5 carboxymethyl 2 hydroxymuconate delta isomerase | 5-Carboxymethyl-2-hydroxymuconate <-> 5-Carboxy-2-oxohept-3-enedioate | cytosol | 5.3.3.10 | EC960497_RS00960 | -
5 carboxy 2 oxohept 3 enedioate decarboxylation | 5-Carboxy-2-oxohept-3-enedioate + proton -> 2-Hydroxyhepta-2-4-dienedioate + Carbon dioxide | cytosol | 4.1.1.68 | EC960497_RS00945 | -
2-hydroxyhepta-2,4-diene-1,7-dioate isomerase | 2-Hydroxyhepta-2-4-dienedioate <-> 2-Oxohept-3-ene-1,7-dioate | cytosol | 4.1.1.68 | WP_000679092.1 or EC960497_RS00945 | -
2-oxo-hept-3-ene-1,7-dioate hydratase | 2-Oxohept-3-ene-1,7-dioate + Water -> 2,4-Dihydroxyhept-2-enedioate | cytosol | 4.2.1.- | WP_000459750.1 or EC960497_RS00965 | -
2,4-dihydroxyhept-2-ene-1,7-dioic acid aldolase | 2,4-Dihydroxyhept-2-enedioate -> Pyruvate + Succinic semialdehyde | cytosol | 4.1.2.52 | EC960497_RS00970 | -
Arogenate dehydrogenase (NAD+) | L-Arogenate + Nicotinamide adenine dinucleotide <-> Carbon dioxide + Nicotinamide adenine dinucleotide - reduced + L-tyrosine | cytosol | 1.3.1.43 | 869677.4.2736_10_23.peg | -
2-iminoacetate synthase | S-Adenosyl-L-methionine + Nicotinamide adenine dinucleotide phosphate - reduced + L-tyrosine <-> 5-Deoxyadenosine + proton + Iminoglycine + L-methionine + Nicotinamide adenine dinucleotide phosphate + p-Cresol | cytosol | - | 869677.4.4290.peg | -
Tyrosine Transaminase | 2-Oxoglutarate + L-tyrosine <-> 3-(4-hydroxyphenyl)pyruvate + L-glutamate | cytosol | 2.6.1.1, 2.6.1.5, 2.6.1.57, 2.6.1.9 | 869677.4.1558_21.peg or 869677.4.2171_20.peg or 869677.4.4360_16.peg or 869677.4.4635_21.peg or 869677.4.798_21.peg | -
4-Hydroxyphenylpyruvate:oxygen oxidoreductase (decarboxylating) | 2 3-(4-hydroxyphenyl)pyruvate + O2 -> 2 4-hydroxyphenylacetate + 2 Carbon dioxide | cytosol | - | WP_000815352.1 | -
4-hydroxyphenylacetate,nadh[c]:oxygen oxidoreductase (3-hydroxylating) | 4-hydroxyphenylacetate + proton + Nicotinamide adenine dinucleotide - reduced + O2 -> (3,4-dihydroxyphenyl)acetate + Water + Nicotinamide adenine dinucleotide | cytosol | 1.14.13.3 | EC960497_RS00985 | -
3-Maleylpyruvate cis-trans-isomerase | Maleylpyruvate <-> 3-Fumarylpyruvate | cytosol | - | WP_000861334.1 or WP_000969374.1 | -
prephenate dehydrogenase | Nicotinamide adenine dinucleotide + Prephenate -> 3-(4-hydroxyphenyl)pyruvate + Carbon dioxide + Nicotinamide adenine dinucleotide - reduced | cytosol | 1.3.1.12 | 869677.4.2736_10_23.peg | -
PrephenateNADP+ oxidoreductase(decarboxylating) | Nicotinamide adenine dinucleotide phosphate + Prephenate -> 3-(4-hydroxyphenyl)pyruvate + Carbon dioxide + Nicotinamide adenine dinucleotide phosphate - reduced | cytosol | 1.3.1.13 | EC960497_RS09995 | -
Tyramine:Oxygen Oxidoreductase (Deaminating) (Flavin-Containing) (Cytosol) | Water + O2 + Tyramine -> (4-hydroxyphenyl)acetaldehyde + Hydrogen peroxide + Ammonium | cytosol | 1.4.3.21, 1.4.3.4, 1.4.9.2, 1.4.99.4 | EC960497_RS15815 | -

Genes: 869677.4.4290.peg, EC960497_RS03420, WP_000855625.1, WP_000737339.1, EC960497_RS04855, EC960497_RS01295, EC960497_RS15395, EC960497_RS16675, EC960497_RS22055, WP_000815352.1, EC960497_RS00985, WP_000757512.1, EC960497_RS00950, EC960497_RS00945, EC960497_RS00960, EC960497_RS00970, WP_000516990.1, EC960497_RS00955, WP_000679092.1, 869677.4.2736_10_23.peg, WP_000861334.1, WP_000969374.1, WP_000459750.1, EC960497_RS00965, EC960497_RS09995, EC960497_RS15815, 869677.4.1558_21.peg, 869677.4.2171_20.peg, 869677.4.4360_16.peg, 869677.4.4635_21.peg, 869677.4.798_21.peg